Lactobacillus gasseri strain 494_LGAS (Tjmoutinho/Lactobacillus): Arginine and proline metabolism
Organism: Lactobacillus gasseri
6 reactions and 5 genes.
The model file names no subsystems; reactions are grouped by the subsystem or pathway that their identifiers have in BiGG, VMH, KEGG or MetaCyc, so a group may be only a fragment of its pathway.

1. L-glutamate 5-semialdehyde dehydratase (spontaneous)
   L-Glutamate5-semialdehyde → H2O + H+ + 1-Pyrroline-5-carboxylate  (cytosol)

2. gamma-glutamyl-gamma aminobutyric acid dehydrogenase, EC 1.2.1.-
   H2O + NADP + gamma-glutamyl-gamma-butyraldehyde → NADPH + 2 H+ + gamma-Glutamyl-GABA  (cytosol)
   Genes: 1596__SBML_DOT!SBML_DOT__peg_._277 or 1596__SBML_DOT!SBML_DOT__peg_._279 or 1596__SBML_DOT!SBML_DOT__peg_._828

3. N2-Acetyl-L-ornithine amidohydrolase, EC 3.5.1.14, 3.5.1.16
   H2O + N-Acetylornithine ⇌ Acetate + Ornithine  (cytosol)
   Genes: 1596__SBML_DOT!SBML_DOT__peg_._1979

4. L-ornithine carboxy-lyase (putrescine-forming), EC 4.1.1.17
   Ornithine + H+ → CO2 + Putrescine  (cytosol)
   Genes: 1596__SBML_DOT!SBML_DOT__peg_._1208

5. 4-aminobutanal:NAD+ 1-oxidoreductase, EC 1.2.1.-, 1.2.1.19, 1.2.1.3
   H2O + NAD + 4-Aminobutanal → NADH + 2 H+ + GABA  (cytosol)
   Genes: 1596__SBML_DOT!SBML_DOT__peg_._277 or 1596__SBML_DOT!SBML_DOT__peg_._279 or 1596__SBML_DOT!SBML_DOT__peg_._828

6. rxn05126, EC 1.2.1.-
   H2O + NAD + gamma-glutamyl-gamma-butyraldehyde → NADH + 2 H+ + gamma-Glutamyl-GABA  (cytosol)
   Genes: 1596__SBML_DOT!SBML_DOT__peg_._277 or 1596__SBML_DOT!SBML_DOT__peg_._279 or 1596__SBML_DOT!SBML_DOT__peg_._828

Genes: 1596__SBML_DOT!SBML_DOT__peg_._1208, 1596__SBML_DOT!SBML_DOT__peg_._277, 1596__SBML_DOT!SBML_DOT__peg_._279, 1596__SBML_DOT!SBML_DOT__peg_._828, 1596__SBML_DOT!SBML_DOT__peg_._1979